Pathway: Quorum sensing - Burkholderia pseudomallei MSHR520
KEGG pathway bpsd02024
Organism: Burkholderia pseudomallei MSHR520 (Prokaryotes > Bacteria > Betaproteobacteria > Burkholderia)
Derived from the reference map by orthology, which does not show that the pathway is active here.
Class: Cellular Processes > Cellular community - prokaryotes

Quorum sensing (QS) is a regulatory system that allows bacteria to share information about cell density and adjust gene expression accordingly. All QS bacteria produce and release chemical signal molecules called autoinducers (AIs) that increase in concentration as a function of cell density. The most commonly studied AIs belong to one of the following three categories: acylated homoserine lactones, also referred to as AI-1, used by Gram-negative bacteria; peptide signals, used by Gram-positive bacteria; and AI-2, used by both Gram-negative and Gram-positive bacteria. QS can be divided into at least 4 steps: production of AIs by the bacterial cell; release of AIs, either actively or passively, into the surrounding environment; recognition of AIs by specific receptors; and leading to changes in gene regulation once they exceed a threshold concentration. The processes controlled by QS include virulence, competence, conjugation, antibiotic production, motility, sporulation, and biofilm formation.

[Interactions and regulation (reference wiring, genes placed by orthology)]
  Key: -> activation, -| inhibition, => induced expression, =| repressed expression, --- binding, -+- dissociation, ..> indirect effect, -/- lost interaction, ... state change.
  BBX_3632 [rhlI]/BBX_6013 [rhlI] is linked to BBX_6015 [solR] via N-Octanoyl-L-homoserine lactone
  BBX_6015 [solR] => BBX_3632 [rhlI]/BBX_6013 [rhlI]; BBX_4080 [cciI]; BBX_4079 [cciR]
  BBX_6015 [solR] ..> BBX_4027 [zmpA]; BBX_5629 [zmpB]
  BBX_4080 [cciI] is linked to BBX_4079 [cciR] via N-Hexanoyl-L-homoserine lactone
  BBX_4079 [cciR] =| BBX_3632 [rhlI]/BBX_6013 [rhlI]; BBX_4080 [cciI]; BBX_4079 [cciR]
  BBX_4079 [cciR] ..> BBX_4027 [zmpA]; BBX_5629 [zmpB]
  BBX_3089 [crp] => BBX_3149 [zur]/BBX_4057 [zur]
  BBX_6015 [solR] => BBX_2694 [qsmR]
  BBX_2694 [qsmR] => flhC; BBX_1076 [flhD]/BBX_456 [flhD]

[Genes]
  hfq (BBX_1999): RNA chaperone Hfq [K03666]
  hfq (BBX_2358): RNA chaperone Hfq [K03666]
  trpE (BBX_762): anthranilate synthase component I [K01657; EC 4.1.3.27]
  BBX_761: glutamine amidotransferase of anthranilate synthase/aminodeoxychorismate synthase family protein [K01658; EC 4.1.3.27]
  BBX_5548: metallo-beta-lactamase superfamily protein [K20257; EC 3.1.2.32]
  BBX_3632: autoinducer synthetase family protein [K13061; EC 2.3.1.184]
  BBX_6013: autoinducer synthetase family protein [K13061; EC 2.3.1.184]
  BBX_3817: alpha/beta hydrolase family protein [K18100; EC 2.4.1.-]
  BBX_5600: alpha/beta hydrolase family protein [K18100; EC 2.4.1.-]
  BBX_5601: glycosyltransferase family 28 N-terminal domain protein [K18101; EC 2.4.1.-]
  BBX_3815: rhamnosyltransferase family protein [K12990; EC 2.4.1.-]
  BBX_5604: rhamnosyltransferase family protein [K12990; EC 2.4.1.-]
  BBX_5646: peptidase M23 family protein [K08642; EC 3.4.24.-]
  BBX_1005: 3-deoxy-7-phosphoheptulonate synthase [K01626; EC 2.5.1.54]
  BBX_3755: 3-deoxy-7-phosphoheptulonate synthase [K01626; EC 2.5.1.54]
  BBX_1076: flagellar transcriptional activator family protein [K02403]
  BBX_456: flagellar transcriptional activator family protein [K02403]
  flhC (BBX_457): flagellar transcriptional regulator FlhC [K02402]
  kdpE (BBX_2794): KDP operon transcriptional regulatory protein kdpE [K07667]
  BBX_2131: bacterial extracellular solute-binding family protein [K02055]
  BBX_230: bacterial extracellular solute-binding family protein [K02055]
  BBX_2659: bacterial extracellular solute-binding family protein [K02055]
  BBX_4260: bacterial extracellular solute-binding family protein [K02055]
  BBX_4659: bacterial extracellular solute-binding family protein [K02055]
  BBX_5313: bacterial extracellular solute-binding family protein [K02055]
  BBX_2133: binding--dependent transport system inner membrane component family protein [K02053]
  BBX_2660: binding--dependent transport system inner membrane component family protein [K02053]
  BBX_2662: binding--dependent transport system inner membrane component family protein [K02053]
  BBX_4258: binding--dependent transport system inner membrane component family protein [K02053]
  BBX_4657: binding--dependent transport system inner membrane component family protein [K02053]
  BBX_5311: binding--dependent transport system inner membrane component family protein [K02053]
  BBX_5314: binding--dependent transport system inner membrane component family protein [K02053]
  BBX_2132: binding--dependent transport system inner membrane component family protein [K02054]
  BBX_4259: binding--dependent transport system inner membrane component family protein [K02054]
  BBX_4658: binding--dependent transport system inner membrane component family protein [K02054]
  BBX_2134: ABC transporter family protein [K02052]
  BBX_2663: ABC transporter family protein [K02052]
  BBX_4261: ABC transporter family protein [K02052]
  BBX_4656: ABC transporter family protein [K02052]
  BBX_5312: ABC transporter family protein [K02052]
  BBX_1486: receptor ligand binding region family protein [K01999]
  BBX_2212: receptor ligand binding region family protein [K01999]
  BBX_2764: periplasmic binding domain protein [K01999]
  BBX_285: periplasmic binding domain protein [K01999]
  BBX_352: branched-chain amino acid ABC transporter, periplasmic branched-chain amino acid-binding protein [K01999]
  BBX_356: periplasmic binding domain protein [K01999]
  BBX_382: receptor ligand binding region family protein [K01999]
  BBX_483: receptor ligand binding region family protein [K01999]
  braC (BBX_5640): leucine-, isoleucine-, valine-, threonine-, and alanine-binding protein [K01999]
  BBX_5832: receptor ligand binding region family protein [K01999]
  BBX_5924: receptor ligand binding region family protein [K01999]
  BBX_2475: branched-chain amino acid transport system / permease component family protein [K01997]
  BBX_286: branched-chain amino acid transport system / permease component family protein [K01997]
  BBX_3049: branched-chain amino acid transport system / permease component family protein [K01997]
  BBX_353: branched-chain amino acid transport system / permease component family protein [K01997]
  BBX_357: branched-chain amino acid transport system / permease component family protein [K01997]
  BBX_5641: branched-chain amino acid transport system / permease component family protein [K01997]
  BBX_2474: branched-chain amino acid transport system / permease component family protein [K01995, K01998]
  BBX_287: branched-chain amino acid transport system / permease component family protein [K01998]
  BBX_3048: branched-chain amino acid transport system / permease component family protein [K01998]
  BBX_354: branched-chain amino acid transport system / permease component family protein [K01998]
  BBX_358: branched-chain amino acid transport system / permease component family protein [K01995, K01998]
  BBX_5642: branched-chain amino acid transport system / permease component family protein [K01998]
  BBX_288: ABC transporter family protein [K01995]
  BBX_3047: ABC transporter family protein [K01995]
  BBX_350: ABC transporter family protein [K01995]
  BBX_5643: ABC transporter family protein [K01995]
  BBX_2473: ABC transporter family protein [K01996]
  BBX_289: ABC transporter family protein [K01996]
  BBX_3046: ABC transporter family protein [K01996]
  BBX_351: ABC transporter family protein [K01996]
  BBX_359: ABC transporter family protein [K01996]
  livF (BBX_5644): high-affinity branched-chain amino acid transport ATP-binding protein LivF [K01996]
  BBX_6015: sigma-70, region 4 family protein [K19666]
  BBX_4080: autoinducer synthetase family protein [K20250; EC 2.3.1.184]
  BBX_4079: bacterial regulatory s, luxR family protein [K19731]
  BBX_4027: thermolysin metallopeptidase, catalytic domain protein [K20273]
  BBX_5629: peptidase propeptide and YPEB domain protein [K20274]
  fadD (BBX_2355): long-chain-fatty-acid--CoA ligase [K01897; EC 6.2.1.3]
  BBX_3109: AMP-binding enzyme family protein [K01897; EC 6.2.1.3]
  BBX_4626: AMP-binding enzyme family protein [K01897; EC 6.2.1.3]
  BBX_781: AMP-binding enzyme family protein [K01897; EC 6.2.1.3]
  BBX_3089: cyclic nucleotide-binding domain protein [K10914]
  BBX_3149: ferric uptake regulator family protein [K09823]
  BBX_4057: ferric uptake regulator family protein [K09823]
  BBX_2694: bacterial transcriptional regulator family protein [K20329]
  BBX_3573: GTP cyclohydrolase II family protein [K01497; EC 3.5.4.25]
  ribA (BBX_6012): GTP cyclohydrolase II [K01497; EC 3.5.4.25]
  BBX_3574: WD domain, G-beta repeat family protein [K20332]
  BBX_3576: formylglycine-generating sulfatase enzyme family protein [K20333]
  ribD (BBX_1223): riboflavin biosynthesis protein RibD [K11752; EC 3.5.4.26, 1.1.1.193]
  ribD (BBX_3577): riboflavin biosynthesis protein RibD [K11752; EC 3.5.4.26, 1.1.1.193]
  BBX_3570: efflux transporter, RND family, MFP subunit [K18306]
  BBX_3571: acrB/AcrD/AcrF family protein [K18307]
  BBX_2267: efflux transporter, outer membrane factor (OMF) lipo, NodT family protein [K18139]
  BBX_2387: efflux transporter, outer membrane factor (OMF) lipo, NodT family protein [K18139]
  BBX_2447: efflux transporter, outer membrane factor (OMF) lipo, NodT family protein [K18139]
  oprM (BBX_3158): outer membrane protein oprM [K18139]
  BBX_317: efflux transporter, outer membrane factor (OMF) lipo, NodT family protein [K18139]
  oprM (BBX_3572): outer membrane protein oprM [K18139]
  BBX_4509: efflux transporter, outer membrane factor (OMF) lipo, NodT family protein [K18139]
  BBX_5687: efflux transporter, outer membrane factor (OMF) lipo, NodT family protein [K18139]
  oprM (BBX_5806): outer membrane protein oprM [K18139]
  oppA (BBX_4774): periplasmic oligopeptide-binding protein [K15580]
  oppB (BBX_4773): oligopeptide transport system permease protein oppB [K15581]
  oppC (BBX_4772): oligopeptide transport system permease protein oppC [K15582]
  BBX_4771: oligopeptide/dipeptide ABC transporter, ATP-binding , C-terminal domain protein [K15583]
  BBX_4770: oligopeptide/dipeptide ABC transporter, ATP-binding , C-terminal domain protein [K10823]
  BBX_6085: bacterial extracellular solute-binding s, 5 Middle family protein [K02035]
  BBX_6098: bacterial extracellular solute-binding s, 5 Middle family protein [K02035]
  BBX_6084: binding--dependent transport system inner membrane component family protein [K02033]
  BBX_6083: binding--dependent transport system inner membrane component family protein [K02034]
  BBX_6082: ABC transporter family protein [K02031]
  BBX_6081: ABC transporter family protein [K02032]
  yidC (BBX_254): membrane protein insertase, YidC/Oxa1 family, N-terminal domain protein [K03217]
  BBX_4573: subtilase family protein [K14645; EC 3.4.21.-]
  BBX_6109: subtilase family protein [K14645; EC 3.4.21.-]
  secE (BBX_561): preprotein translocase, SecE subunit [K03073]
  secG (BBX_2759): preprotein translocase, SecG subunit [K03075]
  secY (BBX_596): preprotein translocase, SecY subunit [K03076]
  yajC (BBX_972): preprotein translocase, YajC subunit [K03210]
  secA (BBX_802): preprotein translocase, SecA subunit [K03070; EC 7.4.2.8]
  ftsY (BBX_3412): signal recognition particle-docking protein FtsY [K03110]
  secB (BBX_3484): protein-export chaperone SecB [K03071]
  ffh (BBX_840): signal recognition particle protein [K03106; EC 3.6.5.4]
  BBX_1487: phospholipase C, phosphocholine-specific [K01114; EC 3.1.4.3]
  BBX_2348: phosphoesterase family protein [K01114; EC 3.1.4.3]
  BBX_33: phospholipase C, phosphocholine-specific [K01114; EC 3.1.4.3]
  BBX_3776: phosphoesterase family protein [K01114; EC 3.1.4.3]
  BBX_5073: phospholipase C, phosphocholine-specific [K01114; EC 3.1.4.3]
  BBX_5886: phosphoesterase family protein [K01114; EC 3.1.4.3]

[Compounds on the reference map, across all species]
Oxygen; Orthophosphate; Sulfate; Succinate semialdehyde; 4-Aminobutanoate; L-Noradrenaline; L-Adrenaline; L-Fucose; N-Butyryl-L-homoserine lactone; N-(3-Oxooctanoyl)homoserine lactone; N-Heptanoylhomoserine lactone; N-(3-Hydroxy-7-cis-tetradecenoyl)homoserine lactone; 2-Heptyl-3-hydroxy-quinolone; AI-2; 3',5'-Cyclic diGMP; CAI-1; N-Acyl-L-homoserine lactone; cis-11-Methyl-2-dodecenoic acid; 2-Heptyl-4(1H)-quinolone; N-(4-Coumaroyl)-L-homoserine lactone; (4S)-4-Hydroxy-5-phosphooxypentane-2,3-dione; N-(3-Hydroxybutanoyl)-L-homoserine lactone; N-Hexanoyl-L-homoserine lactone; N-(3-Oxohexanoyl)-L-homoserine lactone; N-Octanoyl-L-homoserine lactone; N-3-Hydroxyoctanoyl-L-homoserine lactone; N-3-Oxo-dodecanoyl-L-homoserine lactone; cis-2-Dodecenoic acid; AIP-1; CSP; CSP; Blp; SHP2; SHP3; cCF10; iCF10; cAD1; iAD1; ComX pheromone; PhrA pentapeptide; PhrC pentapeptide; PhrE pentapeptide; PhrF pentapeptide; PhrG pentapeptide; PhrH pentapeptide; PhrK pentapeptide; NprX peptide; PapR peptide; AIP-2; AIP-3; AIP-4; AgrD peptide; AgrD1 peptide; GBAP; R-THMF

[Related pathways]
  Phenazine biosynthesis; Flagellar assembly
